Transport, Inner Membrane in Fusobacterium nucleatum
Subsystem of Fusobacterium nucleatum subsp nucleatum ATCC 25586 (Bhagyasri20/ScRNA_seq), a genome-scale metabolic model of Fusobacterium nucleatum. It holds 57 reactions.
The model file names no subsystems; reactions are grouped by the subsystem or pathway that their identifiers have in BiGG, VMH, KEGG or MetaCyc, so a group may be only a fragment of its pathway.

1. Acetaldehyde Reversible Transport, periplasmatic (ACALDtpp)
   Acetaldehyde [periplasm] <-> Acetaldehyde [cytosol]
   MetaNetX MNXR95212

2. Adenosylcobalamin transport via ABC system, periplasmatic (ADOCBLabcpp)
   Adenosylcobalamin [periplasm] + ATP-energy [cytosol] + H2O [cytosol] -> Adenosylcobalamin [cytosol] + ADP [cytosol] + H+ [cytosol] + phosphate [cytosol]
   MetaNetX MNXR204143

3. L-cysteinylglycine transport via ABC system, periplasmatic (CGLYabcpp)
   ATP-energy [cytosol] + L-cysteinylglycine [periplasm] + H2O [cytosol] -> ADP [cytosol] + L-cysteinylglycine [cytosol] + H+ [cytosol] + phosphate [cytosol]
   MetaNetX MNXR96656

4. CO2 Transporter via Diffusion, periplasmatic (CO2tpp)
   CO2 [periplasm] <-> CO2 [cytosol]
   Rhea 74891, 74892; MetaNetX MNXR96810

5. D-Lactate Transport via Proton Symport, periplasmatic (D_LACt2pp)
   H+ [periplasm] + D-lactate [periplasm] <-> H+ [cytosol] + D-lactate [cytosol]
   Rhea 71791, 71792; MetaNetX MNXR97838

6. H2O Transport via Diffusion, periplasmatic (H2Otpp)
   H2O [periplasm] <-> H2O [cytosol]
   Rhea 29667, 29668; MetaNetX MNXR98641

7. L-histidine reversible transport via proton symport, periplasmatic (HISt2rpp)
   H+ [periplasm] + L-histidine [periplasm] <-> H+ [cytosol] + L-histidine [cytosol]
   Rhea 37047, 37048; MetaNetX MNXR145214

8. L-isoleucine transport via ABC system, periplasmatic (ILEabcpp)
   ATP-energy [cytosol] + H2O [cytosol] + L-isoleucine [periplasm] -> ADP [cytosol] + H+ [cytosol] + L-isoleucine [cytosol] + phosphate [cytosol]
   MetaNetX MNXR100821

9. L-isoleucine reversible transport via proton symport, periplasmatic (ILEt2rpp)
   H+ [periplasm] + L-isoleucine [periplasm] <-> H+ [cytosol] + L-isoleucine [cytosol]
   MetaNetX MNXR100822

10. L-leucine transport via ABC system, periplasmatic (LEUabcpp)
   ATP-energy [cytosol] + H2O [cytosol] + L-leucine [periplasm] -> ADP [cytosol] + H+ [cytosol] + L-leucine [cytosol] + phosphate [cytosol]
   MetaNetX MNXR191133

11. L-leucine reversible transport via proton symport, periplasmatic (LEUt2rpp)
   H+ [periplasm] + L-leucine [periplasm] <-> H+ [cytosol] + L-leucine [cytosol]
   MetaNetX MNXR191135

12. L-Lactate Reversible Transport via Proton Symport, periplasmatic (L_LACt2rpp)
   H+ [periplasm] + L-lactate [periplasm] <-> H+ [cytosol] + L-lactate [cytosol]
   Rhea 29415, 29416; MetaNetX MNXR101277

13. D-methionine transport via ABC system, periplasmatic (METDabcpp)
   ATP-energy [cytosol] + H2O [cytosol] + D-Methionine [periplasm] -> ADP [cytosol] + H+ [cytosol] + D-Methionine [cytosol] + phosphate [cytosol]
   MetaNetX MNXR101472

14. L-methionine S-oxide transport via ABC system, periplasmatic (METSOX1abcpp)
   ATP-energy [cytosol] + H2O [cytosol] + L-Methionine Sulfoxide [periplasm] -> ADP [cytosol] + H+ [cytosol] + L-Methionine Sulfoxide [cytosol] + phosphate [cytosol]

15. L-methionine R-oxide transport via ABC system, periplasmatic (METSOX2abcpp)
   ATP-energy [cytosol] + H2O [cytosol] + L-methionine-R-sulfoxide [periplasm] -> ADP [cytosol] + H+ [cytosol] + L-methionine-R-sulfoxide [cytosol] + phosphate [cytosol]
   MetaNetX MNXR189550

16. L-methionine transport via ABC system, periplasmatic (METabcpp)
   ATP-energy [cytosol] + H2O [cytosol] + L-methionine [periplasm] -> ADP [cytosol] + H+ [cytosol] + L-methionine [cytosol] + phosphate [cytosol]
   MetaNetX MNXR101489

17. Putrescine-ABC transport, periplasmatic (PTRCabcpp), EC 3.6.3.31
   ATP-energy [cytosol] + H2O [cytosol] + Putrescine [periplasm] -> ADP [cytosol] + H+ [cytosol] + phosphate [cytosol] + Putrescine [cytosol]
   MetaNetX MNXR103338

18. L-serine reversible transport via proton symport, periplasmatic (SERt2rpp)
   H+ [periplasm] + L-serine [periplasm] <-> H+ [cytosol] + L-serine [cytosol]
   Rhea 28887, 28888; MetaNetX MNXR104352

19. Spermidine transport via ABC system, periplasmatic (SPMDabcpp), EC 3.6.3.31
   ATP-energy [cytosol] + H2O [cytosol] + Spermidine [periplasm] -> ADP [cytosol] + H+ [cytosol] + phosphate [cytosol] + Spermidine [cytosol]
   MetaNetX MNXR104494

20. L-tyrosine reversible transport via proton symport, periplasmatic (TYRt2rpp)
   H+ [periplasm] + L-tyrosine [periplasm] <-> H+ [cytosol] + L-tyrosine [cytosol]
   Rhea 28875, 28876; MetaNetX MNXR105003

21. L-valine transport via ABC system, periplasmatic (VALabcpp)
   ATP-energy [cytosol] + H2O [cytosol] + L-valine [periplasm] -> ADP [cytosol] + H+ [cytosol] + phosphate [cytosol] + L-valine [cytosol]
   MetaNetX MNXR105187

22. L-valine reversible transport via proton symport, periplasmatic (VALt2rpp)
   H+ [periplasm] + L-valine [periplasm] <-> H+ [cytosol] + L-valine [cytosol]
   MetaNetX MNXR105188

23. ZN2t4, periplasmatic (ZN2t4pp)
   H+ [periplasm] + Potassium [periplasm] + Zinc [cytosol] <-> H+ [cytosol] + Potassium [cytosol] + Zinc [periplasm]
   MetaNetX MNXR105279

24. Acetoacetate Transport via Proton Symport, periplasmatic (ACACt2pp)
   Acetoacetate [periplasm] + H+ [periplasm] <-> Acetoacetate [cytosol] + H+ [cytosol]
   Rhea 71775, 71776; MetaNetX MNXR95207

25. N-Acetyl-D-glucosamine transport via PEP:Pyr PTS, periplasmatic (ACGAptspp)
   N-acetyl-D-glucosamine [periplasm] + Phosphoenolpyruvate [cytosol] -> N-acetyl-D-glucosamine 6-phosphate(2-) [cytosol] + Pyruvate [cytosol]
   MetaNetX MNXR190529

26. Transport of Pyruvate Reversible via Proton Symport, periplasmatic (PYRt2rpp)
   H+ [periplasm] + Pyruvate [periplasm] <-> H+ [cytosol] + Pyruvate [cytosol]
   Rhea 64720, 64721; MetaNetX MNXR103385

27. Arbutin transport via PEP:Pyr PTS, periplasmatic (ARBTptspp)
   Arbutin [periplasm] + Phosphoenolpyruvate [cytosol] -> Arbutin 6-phosphate [cytosol] + Pyruvate [cytosol]
   Rhea 34943, 34944; MetaNetX MNXR153015

28. Butyrate Transport via Proton Symport, Reversible, periplasmatic (BUTt2rpp)
   Butyrate [periplasm] + H+ [periplasm] <-> Butyrate [cytosol] + H+ [cytosol]
   MetaNetX MNXR96353

29. D-fructose transport via PEP:Pyr PTS, periplasmatic (FRUptspp)
   D-Fructose [periplasm] + Phosphoenolpyruvate [cytosol] -> D-Fructose 1-phosphate [cytosol] + Pyruvate [cytosol]
   MetaNetX MNXR204824

30. Galactitol transport via PEP:Pyr PTS, periplasmatic (GALTptspp)
   Galactitol [periplasm] + Phosphoenolpyruvate [cytosol] -> Galactitol 1-phosphate [cytosol] + Pyruvate [cytosol]
   MetaNetX MNXR204907

31. D-galactose transport via ABC system, periplasmatic (GALabcpp), EC 3.6.3.17
   ATP-energy [cytosol] + D-Galactose [periplasm] + H2O [cytosol] -> ADP [cytosol] + D-Galactose [cytosol] + H+ [cytosol] + phosphate [cytosol]
   MetaNetX MNXR197690

32. D-glucosamine transport via PEP:Pyr PTS, periplasmatic (GAMptspp)
   D-Glucosamine [periplasm] + Phosphoenolpyruvate [cytosol] -> D-Glucosamine 6-phosphate [cytosol] + Pyruvate [cytosol]
   MetaNetX MNXR188093

33. D-glucose transport via PEP:Pyr PTS, periplasmatic (GLCptspp)
   D-glucose [periplasm] + Phosphoenolpyruvate [cytosol] -> D-Glucose 6-phosphate [cytosol] + Pyruvate [cytosol]
   MetaNetX MNXR188131

34. L-glutamate transport via proton symport, reversible, periplasmatic (GLUt2rpp)
   L-glutamate [periplasm] + H+ [periplasm] <-> L-glutamate [cytosol] + H+ [cytosol]
   Rhea 70955, 70956; MetaNetX MNXR100300

35. Glycerol Transport via Channel, periplasmatic (GLYCtpp)
   Glycerol [cytosol] <-> Glycerol [periplasm]
   Rhea 29675, 29676; MetaNetX MNXR100343

36. Indole transport via proton symport, reversible, periplasmatic (INDOLEt2rpp)
   H+ [periplasm] + Indole [periplasm] <-> H+ [cytosol] + Indole [cytosol]
   Rhea 29227, 29228; MetaNetX MNXR145296

37. L-lysine transport out via proton antiport (cytoplasm to extracellular), periplasmatic (LYSt3pp)
   H+ [periplasm] + L-lysine [cytosol] -> H+ [cytosol] + L-lysine [periplasm]
   Rhea 70795, 70796; MetaNetX MNXR101267

38. Maltose transport via PEP:Pyr PTS, periplasmatic (MALTptspp)
   Maltose [periplasm] + Phosphoenolpyruvate [cytosol] -> Maltose 6-phosphate [cytosol] + Pyruvate [cytosol]
   MetaNetX MNXR206052

39. D-mannose transport via PEP:Pyr PTS, periplasmatic (MANptspp)
   D-Mannose [periplasm] + Phosphoenolpyruvate [cytosol] -> D-Mannose 6-phosphate [cytosol] + Pyruvate [cytosol]
   MetaNetX MNXR206063

40. Mannitol transport via PEP:Pyr PTS, periplasmatic (MNLptspp)
   D-Mannitol [periplasm] + Phosphoenolpyruvate [cytosol] -> D-Mannitol 1-phosphate [cytosol] + Pyruvate [cytosol]
   MetaNetX MNXR145659

41. L-phenylalanine reversible transport via proton symport, periplasmatic (PHEt2rpp)
   H+ [periplasm] + L-phenylalanine [periplasm] <-> H+ [cytosol] + L-phenylalanine [cytosol]
   Rhea 28923, 28924; MetaNetX MNXR146002

42. D-ribose transport via ABC system, periplasmatic (RIBabcpp), EC 3.6.3.17
   ATP-energy [cytosol] + H2O [cytosol] + D-ribose [periplasm] -> ADP [cytosol] + H+ [cytosol] + phosphate [cytosol] + D-ribose [cytosol]
   MetaNetX MNXR146302

43. Salicin transport via PEP:Pyr PTS, periplasmatic (SALCptspp)
   Phosphoenolpyruvate [cytosol] + Salicin [periplasm] -> Pyruvate [cytosol] + Salicin 6-phosphate [cytosol]
   MetaNetX MNXR104266

44. D sorbitol transport via PEPPyr PTS, periplasmatic (SBTptspp)
   Phosphoenolpyruvate [cytosol] + D-glucitol [periplasm] -> Pyruvate [cytosol] + D-Sorbitol 6-phosphate [cytosol]
   MetaNetX MNXR206834

45. Sucrose transport via PEP:Pyr PTS, periplasmatic (SUCptspp)
   Phosphoenolpyruvate [cytosol] + Sucrose [periplasm] -> Pyruvate [cytosol] + Sucrose 6-phosphate [cytosol]
   MetaNetX MNXR146497

46. L-threonine reversible transport via proton symport, periplasmatic (THRt2rpp)
   H+ [periplasm] + L-threonine [periplasm] <-> H+ [cytosol] + L-threonine [cytosol]
   Rhea 28883, 28884; MetaNetX MNXR104850

47. Trehalose transport via PEP:Pyr PTS, periplasmatic (TREptspp), EC 2.7.1.69
   Phosphoenolpyruvate [cytosol] + Trehalose [periplasm] -> Pyruvate [cytosol] + Alpha,alpha-Trehalose 6-phosphate [cytosol]
   MetaNetX MNXR188930

48. L-tryptophan reversible transport via proton symport, periplasmatic (TRPt2rpp)
   H+ [periplasm] + L-tryptophan [periplasm] <-> H+ [cytosol] + L-tryptophan [cytosol]
   Rhea 28879, 28880; MetaNetX MNXR146607

49. Thiamine transport via ABC system, periplasmatic (THMabcpp)
   ATP-energy [cytosol] + H2O [cytosol] + Thiamin [periplasm] -> ADP [cytosol] + H+ [cytosol] + phosphate [cytosol] + Thiamin [cytosol]
   MetaNetX MNXR104827

50. Uracil transport in via proton symport, periplasmatic (URAt2pp)
   H+ [periplasm] + Uracil [periplasm] -> H+ [cytosol] + Uracil [cytosol]
   Rhea 29239, 29240; MetaNetX MNXR195603

51. L-asparagine reversible transport via proton symport, periplasmatic (ASNt2rpp)
   L-asparagine [periplasm] + H+ [periplasm] <-> L-asparagine [cytosol] + H+ [cytosol]
   MetaNetX MNXR192404

52. Chromate transport out via proton antiport, periplasmatic (CRO4t3pp)
   Chromate [cytosol] + H+ [periplasm] <-> Chromate [periplasm] + H+ [cytosol]

53. Glutarate transport via proton symport, reversible, periplasmatic (GLUTARt2rpp)
   Glutarate [periplasm] + H+ [periplasm] <-> Glutarate [cytosol] + H+ [cytosol]
   MetaNetX MNXR137754

54. Pantothenate sodium symporter, periplasmatic (PNTOt4pp)
   Sodium [periplasm] + (R)-Pantothenate [periplasm] -> Sodium [cytosol] + (R)-Pantothenate [cytosol]
   Rhea 29927, 29928; MetaNetX MNXR103054

55. L arginine transport in via proton symport, periplasmatic (ARGt2pp)
   L-arginine [periplasm] + H+ [periplasm] -> L-arginine [cytosol] + H+ [cytosol]
   MetaNetX MNXR95953

56. Ethanolamine transport in via proton symport, periplasmatic (ETHAt2pp)
   Ethanolamine [periplasm] + H+ [periplasm] -> Ethanolamine [cytosol] + H+ [cytosol]
   MetaNetX MNXR97975

57. Butanol transport via proton symport, reversible, periplasmatic (BTOHt2rpp)
   Butanol [periplasm] + H+ [periplasm] <-> Butanol [cytosol] + H+ [cytosol]
   MetaNetX MNXR96339